Geobacter sulfurreducens PCA (Dengtongchu/Genome-metabolic-model): Pentose phosphate pathway
Organism: Geobacter sulfurreducens PCA
5 reactions and 6 genes.
The model file names no subsystems; reactions are grouped by the subsystem or pathway that their identifiers have in BiGG, VMH, KEGG or MetaCyc, so a group may be only a fragment of its pathway.

- Alpha-D-Ribose 5-phosphate ⇌ D-Ribulose 5-phosphate in the cytosol. Ribose-5-phosphate isomerase (EC 5.3.1.6), encoded by AAR34980_1.
- D-Ribulose 5-phosphate ⇌ D-Xylulose 5-phosphate in the cytosol. Ribulose 5-phosphate 3-epimerase (EC 5.1.3.1), encoded by AAR36764_1.
- Alpha-D-Ribose 5-phosphate + D-Xylulose 5-phosphate ⇌ Glyceraldehyde 3-phosphate + Sedoheptulose 7-phosphate in the cytosol. Transketolase (EC 2.2.1.1), encoded by AAR36813_1 or (AAR36310_1 and AAR36311_1).
- Glyceraldehyde 3-phosphate + Sedoheptulose 7-phosphate ⇌ D-Erythrose 4-phosphate + D-Fructose 6-phosphate in the cytosol. Transaldolase (EC 2.2.1.2), encoded by AAR36369_1.
- D-Erythrose 4-phosphate + D-Xylulose 5-phosphate ⇌ D-Fructose 6-phosphate + Glyceraldehyde 3-phosphate in the cytosol. Transketolase (EC 2.2.1.1), encoded by AAR36813_1 or (AAR36310_1 and AAR36311_1).

Genes: AAR36764_1, AAR34980_1, AAR36369_1, AAR36813_1, AAR36310_1, AAR36311_1